Cardiolipin Biosynthesis CL(16:1(9Z)/20:3(11Z,14Z,17Z)/22:5(4Z,7Z,10Z,13Z,16Z)/18:2(9Z,12Z)) (SMP0210935)

Organism: Homo sapiens
Category: Metabolic

Summary:
Cardiolipin (CL) is an important component of the inner mitochondrial membrane where it constitutes about 20% of the total lipid composition. It is essential for the optimal function of numerous enzymes that are involved in mitochondrial energy metabolism (Wikipedia). Cardiolipin biosynthesis occurs mainly in the mitochondria, but there also exists an alternative synthesis route for CDP-diacylglycerol that takes place in the endoplasmic reticulum. This second route may supplement this pathway. All membrane-localized enzymes are coloured dark green in the image. First, dihydroxyacetone phosphate (or glycerone phosphate) from glycolysis is used by the cytosolic enzyme glycerol-3-phosphate dehydrogenase [NAD(+)] to synthesize sn-glycerol 3-phosphate. Second, the mitochondrial outer membrane enzyme glycerol-3-phosphate acyltransferase esterifies an acyl-group to the sn-1 position of sn-glycerol 3-phosphate to form 1-acyl-sn-glycerol 3-phosphate (lysophosphatidic acid or LPA). Third, the enzyme 1-acyl-sn-glycerol-3-phosphate acyltransferase converts LPA into phosphatidic acid (PA or 1,2-diacyl-sn-glycerol 3-phosphate) by esterifying an acyl-group to the sn-2 position of the glycerol backbone. PA is then transferred to the inner mitochondrial membrane to continue cardiolipin synthesis. Fourth, magnesium-dependent phosphatidate cytidylyltransferase catalyzes the conversion of PA into CDP-diacylglycerol. Fifth, CDP-diacylglycerol--glycerol-3-phosphate 3-phosphatidyltransferase synthesizes phosphatidylglycerophosphate (PGP). Sixth, phosphatidylglycerophosphatase and protein-tyrosine phosphatase dephosphorylates PGP to form phosphatidylglycerol (PG). Last, cardiolipin synthase catalyzes the synthesis of cardiolipin by transferring a phosphatidyl group from a second CDP-diacylglycerol to PG. It requires a divalent metal cation cofactor.

Reactions among these elements:
1. Dihydroxyacetone phosphate + NADH => Glycerol 3-phosphate + NAD; catalyst: Glycerol-3-phosphate dehydrogenase [NAD(+)], cytoplasmic (GPD1)

Proteins:
Glycerol-3-phosphate dehydrogenase [NAD(+)], cytoplasmic (GPD1, P21695); 1-Acyl-sn-glycerol-3-phosphate acyltransferase epsilon (AGPAT5, Q9NUQ2); Phosphatidate cytidylyltransferase 2 (CDS2, O95674); CDP-diacylglycerol--glycerol-3-phosphate 3-phosphatidyltransferase, mitochondrial (PGS1, Q32NB8); Phosphatidylglycerophosphatase and protein-tyrosine phosphatase 1 (PTPMT1, Q8WUK0); Cardiolipin synthase (CRLS1, Q9UJA2); Glycerol-3-phosphate acyltransferase

Genes in the diagram:
GPAM

Metabolites:
CDP-DG(22:5(4Z,7Z,10Z,13Z,16Z)/18:2(9Z,12Z)); Coenzyme A; Cytidine monophosphate; Cytidine triphosphate; Dihydroxyacetone phosphate; Eicosatrienoyl-CoA; Glycerol 3-phosphate; Hydrogen Ion; LysoPA(16:1(9Z)/0:0); NAD; NADH; PG(16:0/16:0); Phosphate; Pyrophosphate; Water

References:
PMID 16678169, PMID 21173190, PMID 22409430, PMID 18238778, PMID 16460752, PMID 24549054, PMID 7772607, PMID 14702039, PMID 17974005